Cardiolipin Biosynthesis CL(i-12:0/i-18:0/a-15:0/i-24:0) (SMP0053054, PW053962)

Organism: Homo sapiens
Category: Metabolite Pathway / Disease

Reactions and transport
1. NADH + Dihydroxyacetone phosphate + Hydrogen Ion => NAD + Glycerol 3-phosphate; catalyst: Glycerol-3-phosphate dehydrogenase [NAD(+)], cytoplasmic (GPD1)
2. Isododecanoyl-CoA + Glycerol 3-phosphate => Coenzyme A + LPA(i-12:0/0:0); catalyst: Glycerol-3-phosphate acyltransferase 1, mitochondrial (GPAM)
3. LPA(i-12:0/0:0) + Isooctadecanoyl-CoA => Coenzyme A + PA(i-12:0/i-18:0); catalyst: 1-acyl-sn-glycerol-3-phosphate acyltransferase epsilon (AGPAT5)
4. Cytidine triphosphate + PA(i-12:0/i-18:0) => CDP-DG(i-12:0/i-18:0) + Pyrophosphate; catalyst: Phosphatidate cytidylyltransferase 2 (CDS2); EC 2.7.7.41
5. CDP-DG(i-12:0/i-18:0) + Glycerol 3-phosphate => Cytidine monophosphate + PGP(i-12:0/i-18:0); catalyst: CDP-diacylglycerol--glycerol-3-phosphate 3-phosphatidyltransferase, mitochondrial (PGS1); EC 2.7.8.5
6. Water + PGP(i-12:0/i-18:0) => PG(i-12:0/i-18:0) + Phosphate; catalyst: Phosphatidylglycerophosphatase and protein-tyrosine phosphatase 1 (PTPMT1)
7. CDP-DG(a-15:0/i-24:0) + PG(i-12:0/i-18:0) => Cytidine monophosphate + CL(i-12:0/i-18:0/a-15:0/i-24:0); catalyst: Cardiolipin synthase (CRLS1)

Linked pathways
Glycolysis via Dihydroxyacetone phosphate

Proteins
Phosphatidate cytidylyltransferase 2 (CDS2, O95674); Cardiolipin synthase (CRLS1, Q9UJA2); CDP-diacylglycerol--glycerol-3-phosphate 3-phosphatidyltransferase, mitochondrial (PGS1, Q32NB8); Glycerol-3-phosphate acyltransferase 1, mitochondrial (GPAM, Q9HCL2); Glycerol-3-phosphate dehydrogenase [NAD(+)], cytoplasmic (GPD1, P21695); Phosphatidylglycerophosphatase and protein-tyrosine phosphatase 1 (PTPMT1, Q8WUK0); 1-acyl-sn-glycerol-3-phosphate acyltransferase epsilon (AGPAT5, Q9NUQ2)

Metabolites
CDP-DG(a-15:0/i-24:0); CDP-DG(i-12:0/i-18:0); CL(i-12:0/i-18:0/a-15:0/i-24:0); Coenzyme A; Cytidine monophosphate; Cytidine triphosphate; Dihydroxyacetone phosphate; Glycerol 3-phosphate; Hydrogen Ion; Isododecanoyl-CoA; Isooctadecanoyl-CoA; LPA(i-12:0/0:0); NAD; NADH; PA(i-12:0/i-18:0); PG(i-12:0/i-18:0); PGP(i-12:0/i-18:0); Phosphate; Pyrophosphate; Water

Summary
Cardiolipin (CL) is an important component of the inner mitochondrial membrane where it constitutes about 20% of the total lipid composition. It is essential for the optimal function of numerous enzymes that are involved in mitochondrial energy metabolism. (Wikipedia) Cardiolipin biosynthesis occurs mainly in the mitochondria, but there also exists an alternative synthesis route for CDP-diacylglycerol that takes place in the endoplasmic reticulum. This second route may supplement this pathway. All membrane-localized enzymes are coloured dark green in the image. First, dihydroxyacetone phosphate (or glycerone phosphate) from glycolysis is used by the cytosolic enzyme glycerol-3-phosphate dehydrogenase [NAD(+)] to synthesize sn-glycerol 3-phosphate. Second, the mitochondrial outer membrane enzyme glycerol-3-phosphate acyltransferase esterifies an acyl-group to the sn-1 position of sn-glycerol 3-phosphate to form 1-acyl-sn-glycerol 3-phosphate (lysophosphatidic acid or LPA). Third, the enzyme 1-acyl-sn-glycerol-3-phosphate acyltransferase converts LPA into phosphatidic acid (PA or 1,2-diacyl-sn-glycerol 3-phosphate) by esterifying an acyl-group to the sn-2 position of the glycerol backbone. PA is then transferred to the inner mitochondrial membrane to continue cardiolipin synthesis. Fourth, magnesium-dependent phosphatidate cytidylyltransferase catalyzes the conversion of PA into CDP-diacylglycerol. Fifth, CDP-diacylglycerol--glycerol-3-phosphate 3-phosphatidyltransferase synthesizes phosphatidylglycerophosphate (PGP). Sixth, phosphatidylglycerophosphatase and protein-tyrosine phosphatase dephosphorylates PGP to form phosphatidylglycerol (PG). Last, cardiolipin synthase catalyzes the synthesis of cardiolipin by transferring a phosphatidyl group from a second CDP-diacylglycerol to PG. It requires a divalent metal cation cofactor. Newly synthesized cardiolipins undergo remodeling, a process carried out by the enzyme tafazzin. A mutated tafazzin gene disrupts this post-synthetic remodeling and causes Barth syndrome (BTHS), an X-linked human disease (PMID: 16973164). BTHS patients seem to lack acyl specificity and consequently, many potential cardiolipin species can exist (PMID: 16226238).

References
PMID 16678169, PMID 21173190, PMID 22409430, PMID 18238778, PMID 16460752, PMID 24549054, PMID 7772607, PMID 14702039, PMID 17974005